Path2Models BMID000000140523: Fructose and mannose metabolism
Organism: Corynebacterium diphtheriae (strain ATCC 27012 / C7 (beta))
11 reactions and 19 genes.
The model assigns no subsystems; reactions are grouped by the KEGG pathway of their KEGG reaction, so a group may be only a fragment of its pathway. Arrows are two-way because the pipeline did not curate directions.

reaction | equation | compartment | EC | gene rule | PMID
MNXR2184_i: D-fructose-1,6-bisphosphate D-glyceraldehyde-3-phosphate-lyase (glycerone-phosphate-forming) | D-fructofuranose 1,6-bisphosphate(4-) ⇌ D-glyceraldehyde 3-phosphate + glycerone phosphate | intracellular | 4.1.2.13 | CDC7B_2068 or MetaCyc_GHGE_2123_MONOMER | -
MNXR5115_i: D-glyceraldehyde-3-phosphate aldose-ketose-isomerase | glycerone phosphate ⇌ D-glyceraldehyde 3-phosphate | intracellular | 5.3.1.1 | CDC7B_1302 or MetaCyc_GHGE_1338_MONOMER | -
MNXR2185_i: D-Fructose 1-phosphate D-glyceraldehyde-3-phosphate-lyase | D-glyceraldehyde + glycerone phosphate ⇌ D-fructofuranose 1-phosphate(2-) | intracellular | 4.1.2.13 | CDC7B_2068 or MetaCyc_GHGE_2123_MONOMER | -
MNXR2301_i: ATP:D-fructose-1-phosphate 6-phosphotransferase | H(+) + D-fructofuranose 1,6-bisphosphate(4-) + ADP ⇌ ATP + D-fructofuranose 1-phosphate(2-) | intracellular | 2.7.1.56 | CDC7B_1434 or MetaCyc_GHGE_1477_MONOMER | -
MNXR39694_i: ATP:D-fructose-6-phosphate 1-phosphotransferase | H(+) + D-fructofuranose 1,6-bisphosphate(4-) + ADP ⇌ ATP + beta-D-fructofuranose 6-phosphate(2-) | intracellular | 2.7.1.11 | CDC7B_1008 or CDC7B_0854 or MetaCyc_GHGE_1033_MONOMER or MetaCyc_GHGE_1477_MONOMER | -
MNXR39683_i: D-Fructose-1,6-bisphosphate 1-phosphohydrolase | H2O + D-fructofuranose 1,6-bisphosphate(4-) ⇌ beta-D-fructofuranose 6-phosphate(2-) + phosphate | intracellular | 3.1.3.11 | CDC7B_0854 or CDC7B_1008 or MetaCyc_GHGE_878_MONOMER | -
MNXR35641_i: D-mannose-6-phosphate aldose-ketose-isomerase | beta-D-fructofuranose 6-phosphate(2-) ⇌ D-mannopyranose 6-phosphate(2-) | intracellular | 5.3.1.8 | CDC7B_0642 or MetaCyc_GHGE_659_MONOMER | -
MNXR4351_i: D-mannose 6-phosphate 1,6-phosphomutase | alpha-D-mannose 1-phosphate(2-) ⇌ D-mannopyranose 6-phosphate(2-) | intracellular | 5.4.2.8 | CDC7B_0221 or CDC7B_0640 or MetaCyc_GHGE_234_MONOMER or MetaCyc_GHGE_536_MONOMER or MetaCyc_GHGE_657_MONOMER | -
MNXR39690_i: diphosphate:D-fructose-6-phosphate 1-phosphotransferase | H(+) + D-fructofuranose 1,6-bisphosphate(4-) + phosphate ⇌ diphosphate(3-) + beta-D-fructofuranose 6-phosphate(2-) | intracellular | 2.7.1.90 | CDC7B_0854 or CDC7B_1008 or MetaCyc_GHGE_1033_MONOMER | -
MNXR3412_i: GTP:alpha-D-mannose-1-phosphate guanylyltransferase | H(+) + GTP + alpha-D-mannose 1-phosphate(2-) ⇌ diphosphate(3-) + GDP-alpha-D-mannose | intracellular | 2.7.7.13 | CDC7B_0636 or MetaCyc_GHGE_653_MONOMER | -
MNXR55693_i: GDP:D-mannose-1-phosphate guanylyltransferase | H(+) + GDP-alpha-D-mannose + phosphate ⇌ H(+) + GDP(2-) + alpha-D-mannose 1-phosphate(2-) | intracellular | 2.7.7.22 | CDC7B_0636 | -

Genes: CDC7B_2068, MetaCyc_GHGE_2123_MONOMER, CDC7B_1302, MetaCyc_GHGE_1338_MONOMER, CDC7B_1008, CDC7B_0854, MetaCyc_GHGE_1033_MONOMER, MetaCyc_GHGE_1477_MONOMER, MetaCyc_GHGE_878_MONOMER, CDC7B_0642, MetaCyc_GHGE_659_MONOMER, CDC7B_0221, CDC7B_0640, MetaCyc_GHGE_234_MONOMER, MetaCyc_GHGE_536_MONOMER, MetaCyc_GHGE_657_MONOMER, CDC7B_0636, MetaCyc_GHGE_653_MONOMER, CDC7B_1434